One subsystem of AGORA2 Bacillus amyloliquefaciens DSM7, a genome-scale metabolic model of Bacillus amyloliquefaciens DSM7, version 2.01: 179 reactions and 35 genes (part 1 of 2).

- 14-methyl-hexa-decanoyl-ACP + CoA <-> acyl carrier protein + fa12coa,Anteiso-C17:0 CoA Anteisoheptadecanoyl-CoA in the cytosol. 14-methyl-hexa-decanoyl-ACP[acyl-carrier-protein] transferase (EC 2.3.1.180), encoded by g.2986.peg.1178 or g.2986.peg.1983 or g.2986.peg.219 or g.2986.peg.1980 or g.2986.peg.1327 or g.2986.peg.1631.
- 2-methylbutanoyl-CoA(4-) + acyl carrier protein <-> 2-methylbutanoyl-ACP,2-methylbutyryl-ACP + CoA in the cytosol. 2-methylbutanoyl-CoA[acyl-carrier-protein] transferase (EC 2.3.1.180), encoded by g.2986.peg.1983 or g.2986.peg.1980 or g.2986.peg.1631 or g.2986.peg.219 or g.2986.peg.1327 or g.2986.peg.1178.
- 12-methyl-tetra-decanoyl-ACP + CoA <-> acyl carrier protein + fa4coa,Anteiso-C15:0 CoA Anteisopentadecanoyl-CoA in the cytosol. 12-methyl-tetra-decanoyl-ACP[acyl-carrier-protein] transferase (EC 2.3.1.180), encoded by g.2986.peg.1178 or g.2986.peg.1983 or g.2986.peg.1980 or g.2986.peg.1327 or g.2986.peg.219 or g.2986.peg.1631.
- acyl carrier protein + isobutyryl-CoA(4-) <-> 2-methylpropionyl-ACP,isobutyryl-ACP + CoA in the cytosol. 2-methylpropionyl-CoA[acyl-carrier-protein] transferase (EC 2.3.1.180), encoded by g.2986.peg.219 or g.2986.peg.1983 or g.2986.peg.1980 or g.2986.peg.1631 or g.2986.peg.1327 or g.2986.peg.1178.
- 14-methyl-pentadecanoyl-ACP + CoA <-> acyl carrier protein + fa6coa,Iso-C16:0 CoA Isohexadecanoyl-CoA in the cytosol. 14-methyl-pentadecanoyl-ACP[acyl-carrier-protein] transferase (EC 2.3.1.180), encoded by g.2986.peg.1178 or g.2986.peg.1980 or g.2986.peg.1983 or g.2986.peg.1327 or g.2986.peg.219 or g.2986.peg.1631.
- 15-methyl-hexa-decanoyl-ACP + CoA <-> acyl carrier protein + fa11coa, Iso-C17:0 CoA Isoheptadecanoyl-CoA in the cytosol. 15-methyl-hexa-decanoyl-ACP[acyl-carrier-protein] transferase (EC 2.3.1.180), encoded by g.2986.peg.1983 or g.2986.peg.1980 or g.2986.peg.219 or g.2986.peg.1327 or g.2986.peg.1631 or g.2986.peg.1178.
- 13-methyl-tetra-decanoyl-ACP + CoA <-> acyl carrier protein + fa3coa,Iso-C15:0 CoA Isopentadecanoyl-CoA in the cytosol. 13-methyl-tetra-decanoyl-ACP[acyl-carrier-protein] transferase (EC 2.3.1.180), encoded by g.2986.peg.1178 or g.2986.peg.1983 or g.2986.peg.1327 or g.2986.peg.1980 or g.2986.peg.219 or g.2986.peg.1631.
- 12-methyl-tridecanoyl-ACP + CoA <-> acyl carrier protein + fa1coa,Iso-C14:0 CoA Isotetradecanoyl-CoA in the cytosol. 12-methyl-tridecanoyl-ACP[acyl-carrier-protein] transferase (EC 2.3.1.180), encoded by g.2986.peg.1178 or g.2986.peg.1983 or g.2986.peg.1980 or g.2986.peg.219 or g.2986.peg.1631 or g.2986.peg.1327.
- acyl carrier protein + Isovaleryl-CoA <-> 3-methylbutanoyl-ACP,isovaleryl-ACP + CoA in the cytosol. 3-methylbutanoyl-CoA[acyl-carrier-protein] transferase (EC 2.3.1.180), encoded by g.2986.peg.1178 or g.2986.peg.1983 or g.2986.peg.1980 or g.2986.peg.1327 or g.2986.peg.219 or g.2986.peg.1631.
- CoA + Palmitoyl-ACP (n-C16:0ACP) <-> acyl carrier protein + Palmitoyl-CoA (n-C16:0CoA) in the cytosol. hexadecanoyl-ACP[acyl-carrier-protein] transferase (EC 2.3.1.180), encoded by g.2986.peg.1178 or g.2986.peg.219 or g.2986.peg.1983 or g.2986.peg.1980 or g.2986.peg.1327 or g.2986.peg.1631.
- CoA + Octadecanoyl-ACP (n-C18:0ACP) <-> acyl carrier protein + Stearoyl-CoA (n-C18:0CoA) in the cytosol. stearyl-ACP[acyl-carrier-protein] transferase (EC 2.3.1.180), encoded by g.2986.peg.1983 or g.2986.peg.1980 or g.2986.peg.1631 or g.2986.peg.219 or g.2986.peg.1327 or g.2986.peg.1178.
- CoA + Myristoyl-ACP (n-C14:0ACP) <-> acyl carrier protein + Tetradecanoyl-CoA (n-C14:0CoA) in the cytosol. tetradecanoyl-ACP[acyl-carrier-protein] transferase (EC 2.3.1.180), encoded by g.2986.peg.1178 or g.2986.peg.219 or g.2986.peg.1983 or g.2986.peg.1980 or g.2986.peg.1327 or g.2986.peg.1631.
- 1-tetradecanoyl-sn-glycerol 3-phosphate + Tetradecanoyl-CoA (n-C14:0CoA) -> CoA + 1,2-ditetradecanoyl-sn-glycerol 3-phosphate in the cytosol. myristoyl-1-acylglycerol-3-phosphate O-acyltransferase (EC 2.3.1.51), encoded by g.2986.peg.519.
- CTP + H+ + 1,2-ditetradecanoyl-sn-glycerol 3-phosphate -> CDP-1,2-ditetradecanoylglycerol + Diphosphate in the cytosol. CDP-diacylglycerol synthetase (n-C14:0) (EC 2.7.7.41), encoded by g.2986.peg.372.
- CDP-1,2-ditetradecanoylglycerol + Glycerol 3-phosphate -> CMP + H+ + Phosphatidylglycerophosphate (ditetradecanoyl, n-C14:0) in the cytosol. Phosphatidylglycerol synthase (n-C14:0) (EC 2.7.8.5), encoded by g.2986.peg.380.
- H2O + Phosphatidylglycerophosphate (ditetradecanoyl, n-C14:0) -> Phosphatidylglycerol (ditetradecanoyl, n-C14:0) + phosphate in the cytosol. phosphatidylglycerol phosphate phosphatase (n-C14:0) (EC 3.1.3.27), encoded by g.2986.peg.2723.
- 2 Phosphatidylglycerol (ditetradecanoyl, n-C14:0) <-> cardiolipin (tetratetradecanoyl, n-C14:0) + Glycerol in the cytosol. myristoyl-cardiolipin synthase (EC 2.7.8.-), encoded by g.2986.peg.3817 or g.2986.peg.1717 or g.2986.peg.3991 or g.2986.peg.3416 or g.2986.peg.1545 or g.2986.peg.3546.
- 2 Phosphatidylglycerol (dihexadecanoyl, n-C16:0) <-> cardiolipin (tetrahexadecanoyl, n-C16:0) + Glycerol in the cytosol. palmitoyl-cardiolipin synthase (EC 2.7.8.-), encoded by g.2986.peg.3817 or g.2986.peg.1717 or g.2986.peg.1545 or g.2986.peg.3546 or g.2986.peg.3991 or g.2986.peg.3416.
- 2 Phosphatidylglycerol (dioctadecanoyl, n-C18:0) <-> cardiolipin (tetraoctadecanoyl, n-C18:0) + Glycerol in the cytosol. stearoyl-cardiolipin synthase (EC 2.7.8.-), encoded by g.2986.peg.3991 or g.2986.peg.3416 or g.2986.peg.1545 or g.2986.peg.3546 or g.2986.peg.3817 or g.2986.peg.1717.
- 2 Phosphatidylglycerol (12-methyl-tetradecanoyl, anteiso-C15) <-> cardiolipin (12-methyl-tetradecanoyl, anteiso-C15) + Glycerol in the cytosol. anteisopentadecanoyl-cardiolipin synthase (EC 2.7.8.-), encoded by g.2986.peg.3817 or g.2986.peg.1717 or g.2986.peg.3991 or g.2986.peg.3416 or g.2986.peg.1545 or g.2986.peg.3546.
- 2 Phosphatidylglycerol (14-methyl-hexadecanoyl, anteiso-C17) <-> cardiolipin (14-methyl-hexadecanoyl, anteiso-C17) + Glycerol in the cytosol. anteisoheptadecanoyl-cardiolipin synthase (EC 2.7.8.-), encoded by g.2986.peg.1545 or g.2986.peg.3546 or g.2986.peg.3991 or g.2986.peg.3416 or g.2986.peg.3817 or g.2986.peg.1717.
- 2 Phosphatidylglycerol (12-methyltridecanoyl, iso-C14) <-> cardiolipin (12-methyl-tridecanoyl, iso-C14) + Glycerol in the cytosol. isotetradecanoyl-cardiolipin synthase (EC 2.7.8.-), encoded by g.2986.peg.1717 or g.2986.peg.3817 or g.2986.peg.3416 or g.2986.peg.3991 or g.2986.peg.3546 or g.2986.peg.1545.
- 2 Phosphatidylglycerol (13-methyltetradecanoyl, iso-C15) <-> cardiolipin (13-methyl-tetradecanoyl, iso-C15) + Glycerol in the cytosol. isopentadecanoyl-cardiolipin synthase (EC 2.7.8.-), encoded by g.2986.peg.3546 or g.2986.peg.1545 or g.2986.peg.3416 or g.2986.peg.3991 or g.2986.peg.1717 or g.2986.peg.3817.
- 2 Phosphatidylglycerol (14-methylpentadecanoyl, iso-C16) <-> cardiolipin (14-methyl-pentadecanoyl, iso-C16) + Glycerol in the cytosol. isohexadecanoyl-cardiolipin synthase (EC 2.7.8.-), encoded by g.2986.peg.1717 or g.2986.peg.3817 or g.2986.peg.3546 or g.2986.peg.1545 or g.2986.peg.3416 or g.2986.peg.3991.
- 2 Phosphatidylglycerol (15-methyl-hexadecanoyl, iso-C17) <-> cardiolipin (15-methyl-hexadecanoyl, iso-C17) + Glycerol in the cytosol. isoheptadecanoyl-cardiolipin synthase (EC 2.7.8.-), encoded by g.2986.peg.1717 or g.2986.peg.3817 or g.2986.peg.3416 or g.2986.peg.3991 or g.2986.peg.3546 or g.2986.peg.1545.
- Glycerol + NAD+ -> glycerone + H+ + NADH in the cytosol. Glycerol dehydrogenase (EC 1.1.1.6), encoded by ((g.2986.peg.1967 or g.2986.peg.3846)) or ((g.2986.peg.3846 or g.2986.peg.1967)).
- ATP + Glycerol -> ADP + Glycerol 3-phosphate + H+ in the cytosol. Glycerol Kinase (EC 2.7.1.30), encoded by g.2986.peg.110.
- Dodecanoyl-ACP (n-C12:0ACP) + Glycerol 3-phosphate -> 1-acyl-sn-glycerol 3-phosphate(2-) + acyl carrier protein in the cytosol. glycerol-3-phosphate acyltransferase (C12:0) (EC 2.3.1.15), encoded by (g.2986.peg.1653) and (g.2986.peg.411 or g.2986.peg.21).
- 1-acyl-sn-glycerol 3-phosphate(2-) + Dodecanoyl-ACP (n-C12:0ACP) -> acyl carrier protein + 1,2-didodecanoyl-sn-glycerol 3-phosphate in the cytosol. 1-tetradecanoyl-sn-glycerol 3-phosphate O-acyltransferase (n-C12:0) (EC 2.3.1.51), encoded by g.2986.peg.519.
- CTP + H+ + 1,2-didodecanoyl-sn-glycerol 3-phosphate -> CDP-1,2-didodecanoylglycerol + Diphosphate in the cytosol. CDP-diacylglycerol synthetase (n-C12:0) (EC 2.7.7.41), encoded by g.2986.peg.372.
- CDP-1,2-didodecanoylglycerol + Glycerol 3-phosphate -> CMP + H+ + Phosphatidylglycerophosphate (didodecanoyl, n-C12:0) in the cytosol. Phosphatidylglycerol synthase (n-C12:0) (EC 2.7.8.5), encoded by g.2986.peg.380.
- H2O + Phosphatidylglycerophosphate (didodecanoyl, n-C12:0) -> Phosphatidylglycerol (didodecanoyl, n-C12:0) + phosphate in the cytosol. phosphatidylglycerol phosphate phosphatase (n-C14:0) (EC 3.1.3.27), encoded by g.2986.peg.2723.
- CDP-1,2-didodecanoylglycerol + L-serine -> CMP + H+ + phosphatidylserine (didodecanoyl, n-C12:0) in the cytosol. Phosphatidylserine syntase (n-C12:0) (EC 2.7.8.8), encoded by g.2986.peg.1741.
- H+ + phosphatidylserine (didodecanoyl, n-C12:0) -> CO2 + phosphatidylethanolamine (didodecanoyl, n-C12:0) in the cytosol. Phosphatidylserine decarboxylase (n-C12:0) (EC 4.1.1.65), encoded by g.2986.peg.1200.
- 1-acyl-sn-glycerol 3-phosphate(2-) + H2O -> laurate + Glycerol 3-phosphate + H+ in the cytosol. Lysophospholipase L1 (2-acylglycerophosphotidate, n-C12:0) (EC 3.1.1.5), encoded by g.2986.peg.2992.
- Glycerol 3-phosphate + Myristoyl-ACP (n-C14:0ACP) -> 1-tetradecanoyl-sn-glycerol 3-phosphate + acyl carrier protein in the cytosol. glycerol-3-phosphate acyltransferase (C14:0) (EC 2.3.1.15), encoded by (g.2986.peg.21 or g.2986.peg.411) and (g.2986.peg.1653).
- 1-tetradecanoyl-sn-glycerol 3-phosphate + Myristoyl-ACP (n-C14:0ACP) -> acyl carrier protein + 1,2-ditetradecanoyl-sn-glycerol 3-phosphate in the cytosol. 1-tetradecanoyl-sn-glycerol 3-phosphate O-acyltransferase (n-C14:0) (EC 2.3.1.51), encoded by g.2986.peg.519.
- 1-tetradecanoyl-sn-glycerol 3-phosphate + H2O -> Glycerol 3-phosphate + H+ + tetradecanoate (n-C14:0) in the cytosol. Lysophospholipase L1 (2-acylglycerophosphotidate, n-C14:0) (EC 3.1.1.5), encoded by g.2986.peg.2992.
- Glycerol 3-phosphate + cis-tetradec-7-enoyl-[acyl-carrier protein] (n-C14:1) -> 1-tetradec-7-enoyl-sn-glycerol 3-phosphate + acyl carrier protein in the cytosol. glycerol-3-phosphate acyltransferase (C14:1) (EC 2.3.1.15), encoded by (g.2986.peg.21 or g.2986.peg.411) and (g.2986.peg.1653).
- 1-tetradec-7-enoyl-sn-glycerol 3-phosphate + cis-tetradec-7-enoyl-[acyl-carrier protein] (n-C14:1) -> acyl carrier protein + 1,2-ditetradec-7-enoyl-sn-glycerol 3-phosphate in the cytosol. 1-tetradec-7-enoyl-sn-glycerol 3-phosphate O-acyltransferase (n-C14:1) (EC 2.3.1.51), encoded by g.2986.peg.519.
- CTP + H+ + 1,2-ditetradec-7-enoyl-sn-glycerol 3-phosphate -> CDP-1,2-ditetradec-7-enoylglycerol + Diphosphate in the cytosol. CDP-diacylglycerol synthetase (n-C14:1) (EC 2.7.7.41), encoded by g.2986.peg.372.
- CDP-1,2-ditetradec-7-enoylglycerol + Glycerol 3-phosphate -> CMP + H+ + Phosphatidylglycerophosphate (ditetradec-7-enoyl, n-C14:1) in the cytosol. Phosphatidylglycerol synthase (n-C14:1) (EC 2.7.8.5), encoded by g.2986.peg.380.
- H2O + Phosphatidylglycerophosphate (ditetradec-7-enoyl, n-C14:1) -> Phosphatidylglycerol (ditetradec-7-enoyl, n-C14:1) + phosphate in the cytosol. phosphatidylglycerol phosphate phosphatase (n-C14:1) (EC 3.1.3.27), encoded by g.2986.peg.2723.
- CDP-1,2-ditetradec-7-enoylglycerol + L-serine -> CMP + H+ + phosphatidylserine (ditetradec-7-enoyl, n-C14:1) in the cytosol. Phosphatidylserine syntase (n-C14:1) (EC 2.7.8.8), encoded by g.2986.peg.1741.
- H+ + phosphatidylserine (ditetradec-7-enoyl, n-C14:1) -> CO2 + phosphatidylethanolamine (ditetradec-7-enoyl, n-C14:1) in the cytosol. Phosphatidylserine decarboxylase (n-C14:1) (EC 4.1.1.65), encoded by g.2986.peg.1200.
- 1-tetradec-7-enoyl-sn-glycerol 3-phosphate + H2O -> Glycerol 3-phosphate + H+ + tetradecenoate (n-C14:1) in the cytosol. Lysophospholipase L1 (2-acylglycerophosphotidate, n-C14:1) (EC 3.1.1.5), encoded by g.2986.peg.2992.
- Glycerol 3-phosphate + Palmitoyl-ACP (n-C16:0ACP) -> 1-hexadecanoyl-sn-glycerol 3-phosphate + acyl carrier protein in the cytosol. glycerol-3-phosphate acyltransferase (C16:0) (EC 2.3.1.15), encoded by (g.2986.peg.1653) and (g.2986.peg.21 or g.2986.peg.411).
- 1-hexadecanoyl-sn-glycerol 3-phosphate + Palmitoyl-CoA (n-C16:0CoA) -> CoA + 1,2-dihexadecanoyl-sn-glycerol 3-phosphate in the cytosol. palmitoyl-1-acylglycerol-3-phosphate O-acyltransferase (EC 2.3.1.51), encoded by g.2986.peg.519.
- CTP + H+ + 1,2-dihexadecanoyl-sn-glycerol 3-phosphate -> CDP-1,2-dihexadecanoylglycerol + Diphosphate in the cytosol. CDP-diacylglycerol synthetase (n-C16:0) (EC 2.7.7.41), encoded by g.2986.peg.372.
- CDP-1,2-dihexadecanoylglycerol + Glycerol 3-phosphate -> CMP + H+ + Phosphatidylglycerophosphate (dihexadecanoyl, n-C16:0) in the cytosol. Phosphatidylglycerol synthase (n-C16:0) (EC 2.7.8.5), encoded by g.2986.peg.380.
- H2O + Phosphatidylglycerophosphate (dihexadecanoyl, n-C16:0) -> Phosphatidylglycerol (dihexadecanoyl, n-C16:0) + phosphate in the cytosol. phosphatidylglycerol phosphate phosphatase (n-C16:0) (EC 3.1.3.27), encoded by g.2986.peg.2723.
- CDP-1,2-dihexadecanoylglycerol + L-serine -> CMP + H+ + phosphatidylserine (dihexadecanoyl, n-C16:0) in the cytosol. Phosphatidylserine syntase (n-C16:0) (EC 2.7.8.8), encoded by g.2986.peg.1741.
- H+ + phosphatidylserine (dihexadecanoyl, n-C16:0) -> CO2 + phosphatidylethanolamine (dihexadecanoyl, n-C16:0) in the cytosol. Phosphatidylserine decarboxylase (n-C16:0) (EC 4.1.1.65), encoded by g.2986.peg.1200.
- 1-hexadecanoyl-sn-glycerol 3-phosphate + Palmitoyl-ACP (n-C16:0ACP) -> acyl carrier protein + 1,2-dihexadecanoyl-sn-glycerol 3-phosphate in the cytosol. 1-hexadecanoyl-sn-glycerol 3-phosphate O-acyltransferase (n-C16:0) (EC 2.3.1.51), encoded by g.2986.peg.519.
- 1-hexadecanoyl-sn-glycerol 3-phosphate + H2O -> Glycerol 3-phosphate + H+ + Hexadecanoate (n-C16:0) in the cytosol. Lysophospholipase L1 (2-acylglycerophosphotidate, n-C16:0) (EC 3.1.1.5), encoded by g.2986.peg.2992.
- Glycerol 3-phosphate + cis-hexadec-9-enoyl-[acyl-carrier protein] (n-C16:1) -> 1-hexadec-9-enoyl-sn-glycerol 3-phosphate + acyl carrier protein in the cytosol. glycerol-3-phosphate acyltransferase (C16:1) (EC 2.3.1.15), encoded by (g.2986.peg.1653) and (g.2986.peg.411 or g.2986.peg.21).
- 1-hexadec-9-enoyl-sn-glycerol 3-phosphate + cis-hexadec-9-enoyl-[acyl-carrier protein] (n-C16:1) -> acyl carrier protein + 1,2-dihexadec-9-enoyl-sn-glycerol 3-phosphate in the cytosol. 1-hexadec-7-enoyl-sn-glycerol 3-phosphate O-acyltransferase (n-C16:1) (EC 2.3.1.51), encoded by g.2986.peg.519.
- CTP + H+ + 1,2-dihexadec-9-enoyl-sn-glycerol 3-phosphate -> CDP-1,2-dihexadec-9-enoylglycerol + Diphosphate in the cytosol. CDP-diacylglycerol synthetase (n-C16:1) (EC 2.7.7.41), encoded by g.2986.peg.372.
- CDP-1,2-dihexadec-9-enoylglycerol + Glycerol 3-phosphate -> CMP + H+ + Phosphatidylglycerophosphate (dihexadec-9-enoyl, n-C16:1) in the cytosol. Phosphatidylglycerol synthase (n-C16:1) (EC 2.7.8.5), encoded by g.2986.peg.380.
- H2O + Phosphatidylglycerophosphate (dihexadec-9-enoyl, n-C16:1) -> Phosphatidylglycerol (dihexadec-9-enoyl, n-C16:1) + phosphate in the cytosol. phosphatidylglycerol phosphate phosphatase (n-C16:1) (EC 3.1.3.27), encoded by g.2986.peg.2723.
- CDP-1,2-dihexadec-9-enoylglycerol + L-serine -> CMP + H+ + phosphatidylserine (dihexadec-9-enoyl, n-C16:1) in the cytosol. Phosphatidylserine syntase (n-C16:1) (EC 2.7.8.8), encoded by g.2986.peg.1741.
- H+ + phosphatidylserine (dihexadec-9-enoyl, n-C16:1) -> CO2 + phosphatidylethanolamine (dihexadec-9enoyl, n-C16:1) in the cytosol. Phosphatidylserine decarboxylase (n-C16:1) (EC 4.1.1.65), encoded by g.2986.peg.1200.
- 1-hexadec-9-enoyl-sn-glycerol 3-phosphate + H2O -> Glycerol 3-phosphate + H+ + Hexadecenoate (n-C16:1) in the cytosol. Lysophospholipase L1 (2-acylglycerophosphotidate, n-C16:1) (EC 3.1.1.5), encoded by g.2986.peg.2992.
- Glycerol 3-phosphate + Octadecanoyl-ACP (n-C18:0ACP) -> 1-octadecanoyl-sn-glycerol 3-phosphate + acyl carrier protein in the cytosol. glycerol-3-phosphate acyltransferase (C18:0) (EC 2.3.1.15), encoded by (g.2986.peg.1653) and (g.2986.peg.411 or g.2986.peg.21).
- 1-octadecanoyl-sn-glycerol 3-phosphate + Stearoyl-CoA (n-C18:0CoA) -> CoA + 1,2-dioctadecanoyl-sn-glycerol 3-phosphate in the cytosol. stearoyl-1-acylglycerol-3-phosphate O-acyltransferase (EC 2.3.1.51), encoded by g.2986.peg.519.
- CTP + H+ + 1,2-dioctadecanoyl-sn-glycerol 3-phosphate -> CDP-1,2-dioctadecanoylglycerol + Diphosphate in the cytosol. CDP-diacylglycerol synthetase (n-C18:0) (EC 2.7.7.41), encoded by g.2986.peg.372.
- CDP-1,2-dioctadecanoylglycerol + Glycerol 3-phosphate -> CMP + H+ + Phosphatidylglycerophosphate (dioctadecanoyl, n-C18:0) in the cytosol. Phosphatidylglycerol synthase (n-C18:0) (EC 2.7.8.5), encoded by g.2986.peg.380.
- H2O + Phosphatidylglycerophosphate (dioctadecanoyl, n-C18:0) -> Phosphatidylglycerol (dioctadecanoyl, n-C18:0) + phosphate in the cytosol. phosphatidylglycerol phosphate phosphatase (n-C18:0) (EC 3.1.3.27), encoded by g.2986.peg.2723.
- CDP-1,2-dioctadecanoylglycerol + L-serine -> CMP + H+ + phosphatidylserine (dioctadecanoyl, n-C18:0) in the cytosol. Phosphatidylserine syntase (n-C18:0) (EC 2.7.8.8), encoded by g.2986.peg.1741.
- H+ + phosphatidylserine (dioctadecanoyl, n-C18:0) -> CO2 + phosphatidylethanolamine (dioctadecanoyl, n-C18:0) in the cytosol. Phosphatidylserine decarboxylase (n-C18:0) (EC 4.1.1.65), encoded by g.2986.peg.1200.
- 1-octadecanoyl-sn-glycerol 3-phosphate + Octadecanoyl-ACP (n-C18:0ACP) -> acyl carrier protein + 1,2-dioctadecanoyl-sn-glycerol 3-phosphate in the cytosol. 1-octadecanoyl-sn-glycerol 3-phosphate O-acyltransferase (n-C18:0) (EC 2.3.1.51), encoded by g.2986.peg.519.
- 1-octadecanoyl-sn-glycerol 3-phosphate + H2O -> Glycerol 3-phosphate + H+ + octadecanoate (n-C18:0) in the cytosol. Lysophospholipase L1 (2-acylglycerophosphotidate, n-C18:0) (EC 3.1.1.5), encoded by g.2986.peg.2992.
- Glycerol 3-phosphate + cis-octadec-11-enoyl-[acyl-carrier protein] (n-C18:1) -> 1-octadec-11-enoyl-sn-glycerol 3-phosphate + acyl carrier protein in the cytosol. glycerol-3-phosphate acyltransferase (C18:1) (EC 2.3.1.15), encoded by (g.2986.peg.1653) and (g.2986.peg.21 or g.2986.peg.411).
- 1-octadec-11-enoyl-sn-glycerol 3-phosphate + cis-octadec-11-enoyl-[acyl-carrier protein] (n-C18:1) -> acyl carrier protein + 1,2-dioctadec-11-enoyl-sn-glycerol 3-phosphate in the cytosol. 1-octadec-7-enoyl-sn-glycerol 3-phosphate O-acyltransferase (n-C18:1) (EC 2.3.1.51), encoded by g.2986.peg.519.
- CTP + H+ + 1,2-dioctadec-11-enoyl-sn-glycerol 3-phosphate -> CDP-1,2-dioctadec-11-enoylglycerol + Diphosphate in the cytosol. CDP-diacylglycerol synthetase (n-C18:1) (EC 2.7.7.41), encoded by g.2986.peg.372.
- CDP-1,2-dioctadec-11-enoylglycerol + Glycerol 3-phosphate -> CMP + H+ + Phosphatidylglycerophosphate (dioctadec-11-enoyl, n-C18:1) in the cytosol. Phosphatidylglycerol synthase (n-C18:1) (EC 2.7.8.5), encoded by g.2986.peg.380.
- H2O + Phosphatidylglycerophosphate (dioctadec-11-enoyl, n-C18:1) -> Phosphatidylglycerol (dioctadec-11-enoyl, n-C18:1) + phosphate in the cytosol. phosphatidylglycerol phosphate phosphatase (n-C18:1) (EC 3.1.3.27), encoded by g.2986.peg.2723.
- CDP-1,2-dioctadec-11-enoylglycerol + L-serine -> CMP + H+ + phosphatidylserine (dioctadec-11-enoyl, n-C18:1) in the cytosol. Phosphatidylserine syntase (n-C18:1) (EC 2.7.8.8), encoded by g.2986.peg.1741.
- H+ + phosphatidylserine (dioctadec-11-enoyl, n-C18:1) -> CO2 + phosphatidylethanolamine (dioctadec-11-enoyl, n-C18:1) in the cytosol. Phosphatidylserine decarboxylase (n-C18:1) (EC 4.1.1.65), encoded by g.2986.peg.1200.
- 1-octadec-11-enoyl-sn-glycerol 3-phosphate + H2O -> Glycerol 3-phosphate + H+ + octadecenoate (n-C18:1) in the cytosol. Lysophospholipase L1 (2-acylglycerophosphotidate, n-C18:1) (EC 3.1.1.5), encoded by g.2986.peg.2992.
- fa4coa,Anteiso-C15:0 CoA Anteisopentadecanoyl-CoA + Glycerol 3-phosphate + H+ -> 1-anteisopentadecanoyl-sn-glycerol 3-phosphate (12-methyl-tetradecanoyl, anteiso-C15) + CoA in the cytosol. anteisopentadecanoyl-glycerol-3-phosphate O-acyltransferase (EC 2.3.1.15), encoded by (g.2986.peg.21 or g.2986.peg.411) and (g.2986.peg.1653).
- 1-anteisopentadecanoyl-sn-glycerol 3-phosphate (12-methyl-tetradecanoyl, anteiso-C15) + fa4coa,Anteiso-C15:0 CoA Anteisopentadecanoyl-CoA -> CoA + H+ + 1,2-dianteisopentadecanoyl-sn-glycerol 3-phosphate (12-methyl-tetradecanoyl, anteiso-C15) in the cytosol. anteisopentadecanoyl-1-acylglycerol-3-phosphate O-acyltransferase (EC 2.3.1.51), encoded by g.2986.peg.519.
- CTP + H+ + 1,2-dianteisopentadecanoyl-sn-glycerol 3-phosphate (12-methyl-tetradecanoyl, anteiso-C15) -> CDP-1,2-dianteisopentadecanoylglycerol (12-methyl-tetradecanoyl, anteiso-C15) + Diphosphate in the cytosol. anteisopentadecanoyl-phosphatidate cytidylyltransferase (EC 2.7.7.41), encoded by g.2986.peg.372.
- CDP-1,2-dianteisopentadecanoylglycerol (12-methyl-tetradecanoyl, anteiso-C15) + Glycerol 3-phosphate -> CMP + H+ + Phosphatidylglycerophosphate (12-methyl-tetradecanoyl, anteiso-C15) in the cytosol. anteisopentadecanoyl-CDPdiacylglycerolsn-glycerol-3-phosphate 3-phosphatidyltransferase (EC 2.7.8.5), encoded by g.2986.peg.380.
- H2O + Phosphatidylglycerophosphate (12-methyl-tetradecanoyl, anteiso-C15) -> Phosphatidylglycerol (12-methyl-tetradecanoyl, anteiso-C15) + phosphate in the cytosol. anteisopentadecanoyl-Phosphatidylglycerophosphate phosphohydrolase (EC 3.1.3.27), encoded by g.2986.peg.2723.
- CDP-1,2-dianteisopentadecanoylglycerol (12-methyl-tetradecanoyl, anteiso-C15) + L-serine -> CMP + H+ + Phosphatidylserine (12-methyl-tetradecanoyl, anteiso-C15) in the cytosol. anteisopentadecanoyl-CDPdiacylglycerol-serine O-phosphatidyltransferase (EC 2.7.8.8), encoded by g.2986.peg.1741.
- H+ + Phosphatidylserine (12-methyl-tetradecanoyl, anteiso-C15) -> CO2 + Phosphatidylethanolamine (12-methyl-tetradecanoyl, anteiso-C15) in the cytosol. anteisopentadecanoyl-phosphatidylserine decarboxylase (EC 4.1.1.65), encoded by g.2986.peg.1200.
- fa12coa,Anteiso-C17:0 CoA Anteisoheptadecanoyl-CoA + Glycerol 3-phosphate -> 1-anteisoheptadecanoyl-sn-glycerol 3-phosphate (14-methyl-hexadecanoyl, anteiso-C17) + CoA in the cytosol. anteisoheptadecanoyl-glycerol-3-phosphate O-acyltransferase (EC 2.3.1.15), encoded by (g.2986.peg.1653) and (g.2986.peg.411 or g.2986.peg.21).

Subsystem: Glycerophospholipid metabolism